One subsystem of Methanothermobacter_A_sp_ (MetabioinfomicsLab/Sanguineti_2025_code), a genome-scale metabolic model of an organism or community that the file does not name: 3 reactions and 1 gene.

1. Acetaldehyde:NADP+ oxidoreductase, EC 1.2.1.4
   H2O + Acetaldehyde + NADP → 2 H+ + Acetate + NADPH  (cytosol)
   Genes: mca_mca_bin_63425_contig_75396_1886_3250

2. 3-aminopropanal:NAD+ oxidoreductase, EC 1.2.1.19, 1.5.1.35
   2 H+ + NADH + beta-Alanine ⇌ H2O + NAD + 3-Aminopropanal  (cytosol)
   Genes: mca_mca_bin_63425_contig_75396_1886_3250

3. Phenylacetaldehyde:NAD+ oxidoreductase, EC 1.2.1.39
   H2O + NAD + alpha-Tolualdehyde ⇌ H+ + NADH + PACT  (cytosol)
   Genes: mca_mca_bin_63425_contig_75396_1886_3250

Subsystem: map00980